KBase model GCF_000195955.2: Histidine metabolism
Organism: Mycobacterium tuberculosis H37Rv
11 reactions and 17 genes.
The model file names no subsystems; reactions are grouped by the subsystem or pathway that their identifiers have in BiGG, VMH, KEGG or MetaCyc, so a group may be only a fragment of its pathway.

1. 5-Amino-2-oxopentanoate:2-oxoglutarate aminotransferase, EC 2.6.1.9
   2-Oxoglutarate + L-histidinol-phosphate <=> L-Glutamate + imidazole acetol-phosphate  (cytosol)
   Genes: hisC1 [Rv1600] and hisC2 [Rv3772]

2. 1-(5-phospho-D-ribosyl)-ATP:diphosphate phospho-alpha-D-ribosyl-transferase, EC 2.4.2.17
   ATP + PRPP => PPi + H+ + Phosphoribosyl-ATP  (cytosol)
   Genes: hisG [Rv2121c]

3. Phosphoribosyl-ATP pyrophosphohydrolase, EC 3.6.1.31
   H2O + Phosphoribosyl-ATP => PPi + 2 H+ + Phosphoribosyl-AMP  (cytosol)
   Genes: hisE [Rv2122c] and hisI [Rv1606]

4. 1-(5-phospho-D-ribosyl)-AMP 1,6-hydrolase, EC 3.5.4.19
   H2O + Phosphoribosyl-AMP <=> phosphoribosylformiminoaicar-phosphate  (cytosol)
   Genes: hisI [Rv1606] and hisE [Rv2122c]

5. N-(5'-Phospho-D-ribosylformimino)-5-amino-1- (5''-phospho-D-ribosyl)-4-imidazolecarboxamide ketol-isomerase, EC 5.3.1.16
   H+ + phosphoribosylformiminoaicar-phosphate <=> phosphoribulosylformimino-AICAR-phosphate  (cytosol)
   Genes: hisA [Rv1603]

6. Imidazole-glycerol-3-phosphate synthase, EC 2.4.2.-, 4.1.3.-, 4.3.2.10
   L-Glutamine + phosphoribulosylformimino-AICAR-phosphate => L-Glutamate + 2 H+ + D-erythro-imidazol-glycerol-phosphate + AICAR  (cytosol)
   Genes: hisF [Rv1605] and hisH [Rv1602]

7. D-erythro-1-(Imidazol-4-yl)glycerol 3-phosphate hydro-lyase, EC 4.2.1.19
   D-erythro-imidazol-glycerol-phosphate => H2O + imidazole acetol-phosphate  (cytosol)
   Genes: hisB [Rv1601]

8. L-Histidinol-phosphate phosphohydrolase, EC 3.1.3.15
   H2O + L-histidinol-phosphate => Phosphate + L-Histidinol  (cytosol)
   Genes: Rv3137 and impA [Rv1604]

9. L-Histidinol:NAD+ oxidoreductase, EC 1.1.1.23
   NAD + L-Histidinol <=> NADH + H+ + L-Histidinal  (cytosol)
   Genes: hisD [Rv1599]

10. L-Histidinal:NAD+ oxidoreductase, EC 1.1.1.23
   H2O + NAD + L-Histidinal => NADH + 2 H+ + L-Histidine  (cytosol)
   Genes: hisD [Rv1599]

11. Imidazole acetaldehyde:NAD+ oxidoreductase, EC 1.2.1.3
   H2O + NAD + Imidazole acetaldehyde => NADH + 2 H+ + 4-Imidazoleacetate  (cytosol)
   Genes: Rv0223c and Rv0458 and gabD2 [Rv1731] and Rv0147 and aldA [Rv0768]